One subsystem of SRR9222088.asm1 (Gibbons-Lab/2021_microbiome_course_data), a genome-scale metabolic model of an organism or community that the file does not name: 9 reactions and 2 genes.
The model file names no subsystems; reactions are grouped by the subsystem or pathway that their identifiers have in BiGG, VMH, KEGG or MetaCyc, so a group may be only a fragment of its pathway.

reaction | equation | compartment | EC | gene rule | PMID
Betaine-aldehyde dehydrogenase | Betaine aldehyde + H2O + Nicotinamide adenine dinucleotide phosphate => Glycine betaine + 2 H+ + Nicotinamide adenine dinucleotide phosphate - reduced | cytosol | 1.2.1.8 | - | -
Glycine betaine demethylase | Glycine betaine + H2O + O2 => N,N-Dimethylglycine + Formaldehyde + Hydrogen peroxide | cytosol | - | k141_102_17 | -
Dimethylglycine dehydrogenase | N,N-Dimethylglycine + H2O + Nicotinamide adenine dinucleotide <=> Formaldehyde + H+ + Nicotinamide adenine dinucleotide - reduced + Sarcosine | cytosol | - | - | -
Sarcosine oxidase  tetrahydrofolate dependent | O2 + Sarcosine + 5,6,7,8-Tetrahydrofolate => Glycine + Hydrogen peroxide + 5,10-Methylenetetrahydrofolate | cytosol | - | k141_193_5 | -
CHOLINE-SULFATASE-RXN | Choline sulfate + H2O => Choline + H+ + Sulfate | cytosol | 3.1.6.6 | - | -
Carnitine 3 dehydrogenase | L-Carnitine + Nicotinamide adenine dinucleotide => 3 dehydrocarnitine + H+ + Nicotinamide adenine dinucleotide - reduced | cytosol | - | - | -
3 oxoacid CoA transferase  Succinyl CoA dehydrocarnitine | 3 dehydrocarnitine + Succinyl-CoA => 3 dehydrocarnitine coenzyme A + Succinate | cytosol | - | - | -
Glycine betaine CoA C acetyltransferase | Coenzyme A + 3 dehydrocarnitine coenzyme A <=> Acetyl-CoA + Glycine betaine coenzyme A | cytosol | - | - | -
Glycine betaine CoA thioesterase | Glycine betaine coenzyme A + H2O => Coenzyme A + Glycine betaine + H+ | cytosol | - | - | -

Genes: k141_102_17, k141_193_5

Subsystem: Alternate Carbon and Nitrogen source, Amines and Polyamines Metabolism